521097.5 (emmamglass/ProbioticsAndWomensHealth): Alanine, aspartate and glutamate metabolism
Organism: Capnocytophaga ochracea DSM 7271
13 reactions and 17 genes.
The model file names no subsystems; reactions are grouped by the subsystem or pathway that their identifiers have in BiGG, VMH, KEGG or MetaCyc, so a group may be only a fragment of its pathway.
Identifiers like hgn:E6W36_08880 are KEGG genes, often of other species, which seem to stand in for this genome's matching genes.

- 2-Oxosuccinamate + H2O <-> Oxaloacetate + NH3 in the cytosol. 2-Oxosuccinamate amidohydrolase (EC 3.5.1.-, 3.5.1.3), encoded by hgn:E6W36_08880.
- 2-Oxoglutarate + L-Aspartate <-> L-Glutamate + Oxaloacetate in the cytosol. 2-oxoglutarate-glutamate aminotransferase (EC 2.6.1.1), encoded by coc:Coch_2047 or coc:Coch_1623.
- 1-Pyrroline-5-carboxylate + 2 H2O + NADP <-> NADPH + L-Glutamate + H+ in the cytosol. (S)-1-Pyrroline-5-Carboxylate:Nadp+ Oxidoreductase (EC 1.5.1.12), encoded by theu:HPC62_07530 or coc:Coch_1569.
- 2 H2O + NAD + 1-Pyrroline-5-carboxylate <-> NADH + L-Glutamate + H+ in the cytosol. 1-Pyrroline-5-Carboxylate Dehydrogenase (EC 1.5.1.12), encoded by theu:HPC62_07530 or coc:Coch_1569.
- H2O + NADP + L-Glutamate <-> NADPH + NH3 + 2-Oxoglutarate + H+ in the cytosol. Glutamate Dehydrogenase 2 (EC 1.4.1.3, 1.4.1.4), encoded by coc:Coch_0726.
- 2-Oxoglutaramate + H2O <-> NH3 + 2-Oxoglutarate in the cytosol. 2-Oxoglutaramate amidohydrolase (EC 3.5.1.-, 3.5.1.111, 3.5.1.3), encoded by hgn:E6W36_08880.
- L-Glutamine + D-fructose-6-phosphate <-> L-Glutamate + D-Glucosamine phosphate in the cytosol. Glucosamine--Fructose-6-Phosphate Aminotransferase (Isomerizing) (EC 2.6.1.16), encoded by coc:Coch_1372.
- ATP + NH3 + L-Glutamate -> ADP + Phosphate + L-Glutamine + H+ in the cytosol. Glutamate-Ammonia Ligase (EC 6.3.1.2), encoded by coc:Coch_0960.
- H2O + L-Glutamine -> NH3 + L-Glutamate in the cytosol. GLUN (EC 3.5.1.2, 3.5.1.38, 6.3.5.4), encoded by haxi:HAALTHF_04080n or coc:Coch_0977 or coc:Coch_0275 or coc:Coch_1886.
- H2O + NAD + L-Alanine <-> NADH + NH3 + Pyruvate + H+ in the cytosol. L-Alanine:NAD+ oxidoreductase (deaminating) (EC 1.4.1.1), encoded by coc:Coch_1939.
- L-Asparagine + H2O -> NH3 + L-Aspartate in the cytosol. ASNN (EC 3.5.1.1, 3.5.1.38), encoded by coc:Coch_1606 or coc:Coch_0263.
- L-Aspartate <-> NH3 + Fumarate in the cytosol. L-Aspartate ammonia-lyase (EC 3.5.1.38, 4.3.1.1), encoded by coc:Coch_0193.
- ATP + NH3 + L-Aspartate -> PPi + AMP + 2 H+ + L-Asparagine in the cytosol. L-Aspartate:ammonia ligase (AMP-forming) (EC 6.3.1.1, 6.3.5.4), encoded by coc:Coch_1703.